One subsystem of KBase model GCF_000237145.1, a genome-scale metabolic model of Actinoplanes sp. SE50/110: 5 reactions and 6 genes.
The model file names no subsystems; reactions are grouped by the subsystem or pathway that their identifiers have in BiGG, VMH, KEGG or MetaCyc, so a group may be only a fragment of its pathway.

- 3 NADH + 5 H+ + Nitrite → 2 H2O + 3 NAD + NH3 in the cytosol. ammonium-hydroxide:NADP+ oxidoreductase (EC 1.6.6.-, 1.7.1.15, 1.7.1.4), encoded by ACPL_RS12260 and ACPL_RS12265 and ACPL_RS40140.
- H+ + H2CO3 ⇌ H2O + CO2 in the cytosol. carbonate hydro-lyase (carbon-dioxide-forming) (EC 4.2.1.1), encoded by ACPL_RS07055 and ACPL_RS19755.
- NADH + 2 O2 + 2 NO ⇌ NAD + H+ + 2 Nitrate in the cytosol. nitric oxide, NAD(P)H2:oxygen oxidoreductase (EC 1.14.12.17), encoded by ACPL_RS40390.
- NADPH + 2 O2 + 2 NO ⇌ NADP + H+ + 2 Nitrate in the cytosol. nitric oxide, NADPH2:oxygen oxidoreductase (EC 1.14.12.17), encoded by ACPL_RS40390.
- 3 NADPH + 5 H+ + Nitrite → 2 H2O + 3 NADP + NH3 in the cytosol. Nitrite reductase (NAD(P)H) (EC 1.7.1.4), encoded by ACPL_RS12260 or ACPL_RS12265.

Genes: ACPL_RS12260, ACPL_RS12265, ACPL_RS40140, ACPL_RS07055, ACPL_RS19755, ACPL_RS40390

Subsystem: Nitrogen metabolism